One subsystem of Peptostreptococcus_0 (cgj-tang/MAMBO_MCMC_run), a genome-scale metabolic model of an organism or community that the file does not name: 10 reactions and 11 genes.
The model file names no subsystems; reactions are grouped by the subsystem or pathway that their identifiers have in BiGG, VMH, KEGG or MetaCyc, so a group may be only a fragment of its pathway.

1. 2-Deoxy-D-ribose 1-phosphate 1,5-phosphomutase, EC 5.4.2.7
   deoxyribose-1-phosphate ⇌ deoxyribose-5-phosphate  (cytosol_0)
   Genes: kb|g.2613.peg.496

2. 2-Deoxy-D-ribose-5-phosphate acetaldehyde-lyase, EC 4.1.2.4
   deoxyribose-5-phosphate ⇌ Acetaldehyde + Glyceraldehyde3-phosphate  (cytosol_0)
   Genes: kb|g.2613.peg.603

3. Sedoheptulose-7-phosphate:D-glyceraldehyde-3-phosphate, EC 2.2.1.1
   Glyceraldehyde3-phosphate + Sedoheptulose7-phosphate ⇌ ribose-5-phosphate + D-Xylulose5-phosphate  (cytosol_0)
   Genes: (kb|g.2613.peg.1240) or (kb|g.2613.peg.229) or (kb|g.2613.peg.368)

4. ATP:D-ribose-5-phosphate pyrophosphotransferase, EC 2.7.6.1
   ATP + ribose-5-phosphate ⇌ AMP + PRPP  (cytosol_0)
   Genes: kb|g.2613.peg.771

5. D-Ribose-5-phosphate ketol-isomerase, EC 5.3.1.6
   ribose-5-phosphate ⇌ D-Ribulose5-phosphate  (cytosol_0)
   Genes: kb|g.2613.peg.824

6. D-Ribulose-5-phosphate 3-epimerase, EC 5.1.3.1
   D-Ribulose5-phosphate ⇌ D-Xylulose5-phosphate  (cytosol_0)
   Genes: kb|g.2613.peg.427

7. D-Ribose 1,5-phosphomutase, EC 5.4.2.2, 5.4.2.7
   Ribose 1-phosphate ⇌ ribose-5-phosphate  (cytosol_0)
   Genes: kb|g.2613.peg.496

8. Sedoheptulose-7-phosphate:D-glyceraldehyde-3-phosphate, EC 2.2.1.2
   Glyceraldehyde3-phosphate + Sedoheptulose7-phosphate ⇌ D-fructose-6-phosphate + D-Erythrose4-phosphate  (cytosol_0)
   Genes: kb|g.2613.peg.388

9. beta-D-Glucose-6-phosphate:NADP+ 1-oxoreductase, EC 1.1.1.49
   NADP + beta-D-Glucose 6-phosphate ⇌ NADPH + H+ + 6-phospho-D-glucono-1-5-lactone  (cytosol_0)
   Genes: kb|g.2613.peg.1290

10. 6-Phospho-D-gluconate:NADP+ 2-oxidoreductase (decarboxylating), EC 1.1.1.351, 1.1.1.44
   NADP + 6-Phospho-D-gluconate → NADPH + CO2 + D-Ribulose5-phosphate  (cytosol_0)
   Genes: kb|g.2613.peg.1347

Subsystem: Pentose phosphate pathway